Cardiolipin Biosynthesis CL(22:5(4Z,7Z,10Z,13Z,16Z)/22:6(4Z,7Z,10Z,13Z,16Z,19Z)/22:5(7Z,10Z,13Z,16Z,19Z)/16:1(9Z)) (SMP0095490, PW096511)

Organism: Rattus norvegicus
Category: Metabolic

Summary
Cardiolipin (CL) is an important component of the inner mitochondrial membrane where it constitutes about 20% of the total lipid composition. It is essential for the optimal function of numerous enzymes that are involved in mitochondrial energy metabolism (Wikipedia). Cardiolipin biosynthesis occurs mainly in the mitochondria, but there also exists an alternative synthesis route for CDP-diacylglycerol that takes place in the endoplasmic reticulum. This second route may supplement this pathway. All membrane-localized enzymes are coloured dark green in the image. First, dihydroxyacetone phosphate (or glycerone phosphate) from glycolysis is used by the cytosolic enzyme glycerol-3-phosphate dehydrogenase [NAD(+)] to synthesize sn-glycerol 3-phosphate. Second, the mitochondrial outer membrane enzyme glycerol-3-phosphate acyltransferase esterifies an acyl-group to the sn-1 position of sn-glycerol 3-phosphate to form 1-acyl-sn-glycerol 3-phosphate (lysophosphatidic acid or LPA). Third, the enzyme 1-acyl-sn-glycerol-3-phosphate acyltransferase converts LPA into phosphatidic acid (PA or 1,2-diacyl-sn-glycerol 3-phosphate) by esterifying an acyl-group to the sn-2 position of the glycerol backbone. PA is then transferred to the inner mitochondrial membrane to continue cardiolipin synthesis. Fourth, magnesium-dependent phosphatidate cytidylyltransferase catalyzes the conversion of PA into CDP-diacylglycerol. Fifth, CDP-diacylglycerol--glycerol-3-phosphate 3-phosphatidyltransferase synthesizes phosphatidylglycerophosphate (PGP). Sixth, phosphatidylglycerophosphatase and protein-tyrosine phosphatase dephosphorylates PGP to form phosphatidylglycerol (PG). Last, cardiolipin synthase catalyzes the synthesis of cardiolipin by transferring a phosphatidyl group from a second CDP-diacylglycerol to PG. It requires a divalent metal cation cofactor.

Proteins
Phosphatidate cytidylyltransferase (Cds2, G3V8W2); Phosphatidylglycerophosphatase and protein-tyrosine phosphatase 1 (Ptpmt1, G3V7B6); CDP-diacylglycerol--glycerol-3-phosphate 3-phosphatidyltransferase (Pgs1, D4A5W8); Cardiolipin synthase (CMP-forming) (Crls1, Q5U2V5); Glycerol-3-phosphate dehydrogenase [NAD(+)] (Gpd1l, D3ZAP9); Glycerol-3-phosphate acyltransferase 2, mitochondrial (Gpat2, D3ZI76); 1-acylglycerol-3-phosphate O-acyltransferase 1

Metabolites
CDP-DG(22:5(4Z,7Z,10Z,13Z,16Z)/22:6(4Z,7Z,10Z,13Z,16Z,19Z)); CDP-DG(22:5(7Z,10Z,13Z,16Z,19Z)/16:1(9Z)); CL(22:5(4Z,7Z,10Z,13Z,16Z)/22:6(4Z,7Z,10Z,13Z,16Z,19Z)/22:5(7Z,10Z,13Z,16Z,19Z)/16:1(9Z)); Coenzyme A; Cytidine monophosphate; Cytidine triphosphate; Dihydroxyacetone phosphate; Docosahexaenoyl-CoA; Glycerol 3-phosphate; Hydrogen Ion; LPA(22:5(4Z,7Z,10Z,13Z,16Z)/0:0); NAD; NADH; Osbondoyl-CoA; PA(22:5(4Z,7Z,10Z,13Z,16Z)/22:6(4Z,7Z,10Z,13Z,16Z,19Z)); PG(22:5(4Z,7Z,10Z,13Z,16Z)/22:6(4Z,7Z,10Z,13Z,16Z,19Z)); PGP(22:5(4Z,7Z,10Z,13Z,16Z)/22:6(4Z,7Z,10Z,13Z,16Z,19Z)); Phosphate; Pyrophosphate; Water

Reactions and transport
1. NADH + Dihydroxyacetone phosphate + Hydrogen Ion => NAD + Glycerol 3-phosphate; enzyme: Glycerol-3-phosphate dehydrogenase [NAD(+)], cytoplasmic (Gpd1l)
2. Osbondoyl-CoA + Glycerol 3-phosphate => Coenzyme A + LPA(22:5(4Z,7Z,10Z,13Z,16Z)/0:0); enzyme: Glycerol-3-phosphate acyltransferase 2, mitochondrial (Gpat2)
3. Docosahexaenoyl-CoA + LPA(22:5(4Z,7Z,10Z,13Z,16Z)/0:0) => Coenzyme A + PA(22:5(4Z,7Z,10Z,13Z,16Z)/22:6(4Z,7Z,10Z,13Z,16Z,19Z)); enzyme: 1-acylglycerol-3-phosphate O-acyltransferase 1
4. Transport: PA(22:5(4Z,7Z,10Z,13Z,16Z)/22:6(4Z,7Z,10Z,13Z,16Z,19Z)) [Mitochondrial Outer Membrane] => PA(22:5(4Z,7Z,10Z,13Z,16Z)/22:6(4Z,7Z,10Z,13Z,16Z,19Z)) [Mitochondrial Inner Membrane]
5. Cytidine triphosphate + PA(22:5(4Z,7Z,10Z,13Z,16Z)/22:6(4Z,7Z,10Z,13Z,16Z,19Z)) => Pyrophosphate + CDP-DG(22:5(4Z,7Z,10Z,13Z,16Z)/22:6(4Z,7Z,10Z,13Z,16Z,19Z)); enzyme: Phosphatidate cytidylyltransferase (Cds2); EC 2.7.7.41
6. CDP-DG(22:5(4Z,7Z,10Z,13Z,16Z)/22:6(4Z,7Z,10Z,13Z,16Z,19Z)) + Glycerol 3-phosphate => Cytidine monophosphate + PGP(22:5(4Z,7Z,10Z,13Z,16Z)/22:6(4Z,7Z,10Z,13Z,16Z,19Z)); enzyme: CDP-diacylglycerol--glycerol-3-phosphate 3-phosphatidyltransferase (Pgs1); EC 2.7.8.5
7. Water + PGP(22:5(4Z,7Z,10Z,13Z,16Z)/22:6(4Z,7Z,10Z,13Z,16Z,19Z)) => PG(22:5(4Z,7Z,10Z,13Z,16Z)/22:6(4Z,7Z,10Z,13Z,16Z,19Z)) + Phosphate; enzyme: Phosphatidylglycerophosphatase and protein-tyrosine phosphatase 1 (Ptpmt1)
8. PG(22:5(4Z,7Z,10Z,13Z,16Z)/22:6(4Z,7Z,10Z,13Z,16Z,19Z)) + CDP-DG(22:5(7Z,10Z,13Z,16Z,19Z)/16:1(9Z)) => Cytidine monophosphate + CL(22:5(4Z,7Z,10Z,13Z,16Z)/22:6(4Z,7Z,10Z,13Z,16Z,19Z)/22:5(7Z,10Z,13Z,16Z,19Z)/16:1(9Z)); enzyme: Cardiolipin synthase (CMP-forming) (Crls1)

Linked pathways
Glycolysis via Dihydroxyacetone phosphate